One subsystem of B_wexlerae (DriesClose/Validation-PaRMMoSaHN), a genome-scale metabolic model of an organism or community that the file does not name: 3 reactions and 2 genes.

reaction | equation | compartment | EC | gene rule | PMID
dTTP:alpha-D-glucose-1-phosphate thymidylyltransferase | Glucose-1-phosphate + TTP <=> PPi + dTDPglucose | cytosol | 2.7.7.24 | KMAKEL_01395 | -
dTDPglucose 4,6-hydro-lyase | dTDPglucose => H2O + dTDP-4-oxo-6-deoxy-D-glucose | cytosol | 4.2.1.46 | KMAKEL_01400 | -
dTDP-4-amino-4,6-dideoxy-D-galactose:2-oxoglutarate aminotransferase | 2-Oxoglutarate + dTDP-4-amino-4,6-dideoxy-D-galactose <=> L-Glutamate + dTDP-4-oxo-6-deoxy-D-glucose | cytosol | 2.6.1.59 | - | -

Genes: KMAKEL_01395, KMAKEL_01400

Subsystem: dTDP-N-acetylthomosamine biosynthesis